Alternate Carbon Metabolism in an organism or community that the file does not name
Subsystem of microbacterium_CSC_031_model annotated_curated (pnnl-predictive-phenomics/concerto), a genome-scale metabolic model of an organism or community that the file does not name. It holds 116 reactions.
The model file names no subsystems; reactions are grouped by the subsystem or pathway that their identifiers have in BiGG, VMH, KEGG or MetaCyc, so a group may be only a fragment of its pathway.

1. 2hh24dd hydratase
   2-Hydroxyhepta-2-4-dienedioate [C_c] + H2O [cytosol] => 2,4-Dihydroxyhept-2-enedioate [C_c]

2. 2,4-dihydroxyhept-2-ene-1,7-dioic acid aldolase, EC 4.1.2, 4.1.2.52
   2,4-Dihydroxyhept-2-enedioate => Pyruvate + Succinic semialdehyde  (C_c)

3. 2-dehydro-3-deoxy-6-phosphogalactonate aldolase, EC 4.1.2.21, 4.1.2.55
   2-Dehydro-3-deoxy-D-galactonate 6-phosphate <=> Glyceraldehyde 3-phosphate + Pyruvate  (C_c)

4. Tagatose-bisphosphate aldolase, EC 4.1.2.40
   D-Tagatose 1,6-biphosphate <=> Dihydroxyacetone phosphate + Glyceraldehyde 3-phosphate  (C_c)

5. Alkaline phosphatase, EC 3.1.3, 3.1.3.1, 3.1.3.2
   Dihydroxyacetone phosphate [C_c] + H2O [cytosol] => Dihydroxyacetone [C_c] + Phosphate [C_c]

6. Dihydroxyacetone phosphotransferase, EC 2.7.1.121
   Dihydroxyacetone + Phosphoenolpyruvate => Dihydroxyacetone phosphate + Pyruvate  (C_c)

7. L-fuculose 1-phosphate aldolase, EC 4.1.2.17
   L-Fuculose 1-phosphate <=> Dihydroxyacetone phosphate + L-Lactaldehyde  (C_c)

8. Glycerol-3-phosphate dehydrogenase (NADP), EC 1.1.1.94
   Glycerol 3-phosphate [C_c] + Nicotinamide adenine dinucleotide phosphate [cytosol] <=> Dihydroxyacetone phosphate [C_c] + H+ [cytosol] + Nicotinamide adenine dinucleotide phosphate - reduced [cytosol]

9. Rhamnulose-1-phosphate aldolase, EC 4.1.2.19
   L-Rhamnulose 1-phosphate <=> Dihydroxyacetone phosphate + L-Lactaldehyde  (C_c)

10. Lactaldehyde dehydrogenase, EC 1.2.1.22
   H2O [cytosol] + L-Lactaldehyde [C_c] + Nicotinamide adenine dinucleotide [C_c] => 2 H+ [cytosol] + L-Lactate [C_c] + Nicotinamide adenine dinucleotide - reduced [C_c]

11. Lacaldehyde reductase (S-propane-1,2-diol forming), EC 1.1.1.77
   H+ [cytosol] + L-Lactaldehyde [C_c] + Nicotinamide adenine dinucleotide - reduced [C_c] <=> (S)-Propane-1,2-diol [C_c] + Nicotinamide adenine dinucleotide [C_c]

12. Propanediol dehydratase, EC 4.2.1.28
   (S)-Propane-1,2-diol [C_c] => H2O [cytosol] + Propanal [C_c]

13. Aldehyde dehydrogenase (propanal, NADP)
   H2O [cytosol] + Nicotinamide adenine dinucleotide phosphate [cytosol] + Propanal [C_c] => 2 H+ [cytosol] + Nicotinamide adenine dinucleotide phosphate - reduced [cytosol] + Propionate (n-C3:0) [C_c]

14. Propionate kinase, EC 2.7.2.15
   ADP + Propanoyl phosphate <=> ATP + Propionate (n-C3:0)  (C_c)

15. Methylisocitrate lyase, EC 4.1.3.30
   Methylisocitrate <=> Pyruvate + Succinate  (C_c)

16. N-acetylmuramate 6-phosphate hydrolase, EC 4.2.1.126
   N-acetylmuramate 6-phosphate [C_c] + H2O [cytosol] => N-Acetyl-D-glucosamine 6-phosphate [C_c] + D-Lactate [C_c]

17. N-acetylglucosamine-6-phosphate deacetylase, EC 3.5.1.25
   N-Acetyl-D-glucosamine 6-phosphate [C_c] + H2O [cytosol] => Acetate [C_c] + D-Glucosamine 6-phosphate [C_c]

18. Glucosamine-6-phosphate deaminase, EC 3.5.99.6
   D-Glucosamine 6-phosphate [C_c] + H2O [cytosol] => D-Fructose 6-phosphate [C_c] + Ammonium [C_c]

19. D-fructose 6-phosphate phosphatase
   D-Fructose 6-phosphate [C_c] + H2O [cytosol] => D-Fructose [C_c] + Phosphate [C_c]

20. Hexokinase (D-fructose:ATP), EC 2.7.1.1, 2.7.1.4
   ATP [C_c] + D-Fructose [C_c] => ADP [C_c] + D-Fructose 6-phosphate [C_c] + H+ [cytosol]

21. Mannitol-1-phosphate 5-dehydrogenase, EC 1.1.1.17
   D-Mannitol 1-phosphate [C_c] + Nicotinamide adenine dinucleotide [C_c] <=> D-Fructose 6-phosphate [C_c] + H+ [cytosol] + Nicotinamide adenine dinucleotide - reduced [C_c]

22. Mannose-6-phosphate isomerase, EC 5.3.1.8
   D-Mannose 6-phosphate <=> D-Fructose 6-phosphate  (C_c)

23. Sorbitol-6-phosphate dehydrogenase, EC 1.1.1.140
   Nicotinamide adenine dinucleotide [C_c] + D-Sorbitol 6-phosphate [C_c] <=> D-Fructose 6-phosphate [C_c] + H+ [cytosol] + Nicotinamide adenine dinucleotide - reduced [C_c]

24. Xylose isomerase, EC 5.3.1.5
   D-Glucose <=> D-Fructose  (C_c)

25. N-acetylmannosamine 6-phosphate epimerase, EC 5.1.3.9
   N-Acetyl-D-mannosamine 6-phosphate <=> N-Acetyl-D-glucosamine 6-phosphate  (C_c)

26. N-Acetylneuraminate lyase, EC 4.1.3.3
   N-Acetylneuraminate => N-Acetyl-D-mannosamine + Pyruvate  (C_c)

27. N-acetyl-D-mannosamine kinase, EC 2.7.1.60
   N-Acetyl-D-mannosamine [C_c] + ATP [C_c] => N-Acetyl-D-mannosamine 6-phosphate [C_c] + ADP [C_c] + H+ [cytosol]

28. Alcohol dehydrogenase (methanol), EC 1.1.1.244
   Methanol [C_c] + Nicotinamide adenine dinucleotide [C_c] <=> Formaldehyde [C_c] + H+ [cytosol] + Nicotinamide adenine dinucleotide - reduced [C_c]

29. Alcohol dehydrogenase (glycerol), EC 1.1.1.21, 1.1.1.72
   D-Glyceraldehyde [C_c] + H+ [cytosol] + Nicotinamide adenine dinucleotide - reduced [C_c] <=> Glycerol [C_c] + Nicotinamide adenine dinucleotide [C_c]

30. Glycerol kinase, EC 2.7.1.30
   ATP [C_c] + Glycerol [C_c] => ADP [C_c] + Glycerol 3-phosphate [C_c] + H+ [cytosol]

31. Glycerol-3-phosphatase, EC 3.1.3.2, 3.1.3.21
   Glycerol 3-phosphate [C_c] + H2O [cytosol] => Glycerol [C_c] + Phosphate [C_c]

32. Aldehyde dehydrogenase (phenylacetaldehyde, NAD), EC 1.2.1.39, 1.2.1.5
   H2O [cytosol] + Nicotinamide adenine dinucleotide [C_c] + Phenylacetaldehyde [C_c] <=> 2 H+ [cytosol] + Nicotinamide adenine dinucleotide - reduced [C_c] + Phenylacetic acid [C_c]

33. Phenylacetate-CoA ligase, EC 6.2.1.30
   ATP + Coenzyme A + Phenylacetic acid => AMP + Phenylacetyl-CoA + Diphosphate  (C_c)

34. Ring 1,2-phenylacetyl-CoA epoxidase (NADPH)
   H+ [cytosol] + Nicotinamide adenine dinucleotide phosphate - reduced [cytosol] + O2 [cytosol] + Phenylacetyl-CoA [C_c] => H2O [cytosol] + Nicotinamide adenine dinucleotide phosphate [cytosol] + Ring 1,2-epoxyphenylacetyl-CoA [C_c]

35. Ring 1,2-epoxyphenylacetyl-CoA isomerase (oxepin-CoA forming)
   Ring 1,2-epoxyphenylacetyl-CoA <=> 2-oxepin-2(3H)-ylideneacetyl-CoA  (C_c)

36. Oxepin-CoA hydrolase/ 3-oxo-5,6-dehydrosuberyl-CoA semialdehyde dehydrogenase (NADP+)
   2-oxepin-2(3H)-ylideneacetyl-CoA [C_c] + 2 H2O [cytosol] + Nicotinamide adenine dinucleotide phosphate [cytosol] => 3-oxo-5,6-dehydrosuberyl-CoA [C_c] + 2 H+ [cytosol] + Nicotinamide adenine dinucleotide phosphate - reduced [cytosol]

37. 3-oxo-5,6-dehydrosuberyl-CoA thiolase, EC 2.3.1.223
   3-oxo-5,6-dehydrosuberyl-CoA + Coenzyme A => 2,3-dehydroadipyl-CoA + Acetyl-CoA  (C_c)

38. 2,3-dehydroadipyl-CoA hydratase, EC 4.2.1.17
   2,3-dehydroadipyl-CoA [C_c] + H2O [cytosol] <=> (3S)-3-Hydroxyadipyl-CoA [C_c]

39. 3-hydroxyadipyl-CoA dehydrogenase (NAD+), EC 1.1.1.157, 1.1.1.35
   (3S)-3-Hydroxyadipyl-CoA [C_c] + Nicotinamide adenine dinucleotide [C_c] <=> H+ [cytosol] + Nicotinamide adenine dinucleotide - reduced [C_c] + 3-Oxoadipyl-CoA [C_c]

40. Acetyl-CoA:butyrate-CoA transferase, EC 2.8.3.8
   Acetyl-CoA + Butyrate (n-C4:0) => Acetate + Butanoyl-CoA  (C_c)

41. Aldehyde dehydrogenase (butanal, NAD)
   Butanal [C_c] + H2O [cytosol] + Nicotinamide adenine dinucleotide [C_c] => Butyrate (n-C4:0) [C_c] + 2 H+ [cytosol] + Nicotinamide adenine dinucleotide - reduced [C_c]

42. L-arabinose isomerase, EC 5.3.1.4, 5.3.1.5
   L-Arabinose <=> L-Ribulose  (C_c)

43. L-ribulokinase (L-ribulose), EC 2.7.1.16
   ATP [C_c] + L-Ribulose [C_c] => ADP [C_c] + H+ [cytosol] + L-Ribulose 5-phosphate [C_c]

44. L-ribulose-phosphate 4-epimerase, EC 5.1.3.4
   L-Ribulose 5-phosphate <=> D-Xylulose 5-phosphate  (C_c)

45. L-ascorbate 6-phosphate lactonase, EC 3.1.1, 3.1.1.-
   L-ascorbate-6-phosphate [C_c] + H2O [cytosol] => 3-keto-L-gulonate-6-phosphate [C_c] + H+ [cytosol]

46. 3-keto-L-gulonate 6-phosphate decarboxylase, EC 4.1.1.85
   3-keto-L-gulonate-6-phosphate [C_c] + H+ [cytosol] => CO2 [C_c] + L-Xylulose 5-phosphate [C_c]

47. L-xylulose 5-phosphate 3-epimerase, EC 5.-.-.-, 5.1.3.22
   L-Xylulose 5-phosphate => L-Ribulose 5-phosphate  (C_c)

48. Cinnamate dioxygenase, EC 1.14.12.19
   Trans-Cinnamate [C_c] + H+ [cytosol] + Nicotinamide adenine dinucleotide - reduced [C_c] + O2 [cytosol] => Cis-3-(3-carboxyethenyl)-3,5-cyclohexadiene-1,2-diol [C_c] + Nicotinamide adenine dinucleotide [C_c]

49. 2,3-dihydroxycinnamate dehydrogenase, EC 1.3.1.87
   Cis-3-(3-carboxyethenyl)-3,5-cyclohexadiene-1,2-diol [C_c] + Nicotinamide adenine dinucleotide [C_c] => 2,3-dihydroxicinnamic acid [C_c] + H+ [cytosol] + Nicotinamide adenine dinucleotide - reduced [C_c]

50. 2,3-dihydroxycinnamate 1,2-dioxygenase, EC 1.13.11.16
   2,3-dihydroxicinnamic acid [C_c] + O2 [cytosol] => H+ [cytosol] + 2-hydroxy-6-ketononatrienedioate [C_c]

51. 2-hydroxy-6-ketononotrienedioate hydrolase, EC 3.7.1.14
   H2O [cytosol] + 2-hydroxy-6-ketononatrienedioate [C_c] => Fumarate [C_c] + H+ [cytosol] + 2-Oxopent-4-enoate [C_c]

52. 2-oxopent-4-enoate hydratase, EC 4.2.1.80
   H2O [cytosol] + 2-Oxopent-4-enoate [C_c] => 4-Hydroxy-2-oxopentanoate [C_c]

53. 4-hydroxy-2-oxopentanoate aldolase, EC 4.1.2, 4.1.2.n4, 4.1.3.39
   4-Hydroxy-2-oxopentanoate => Acetaldehyde + Pyruvate  (C_c)

54. Aldehyde dehydrogenase (acetaldehyde, NAD), EC 1.2.1.3, 1.2.1.5
   Acetaldehyde [C_c] + H2O [cytosol] + Nicotinamide adenine dinucleotide [C_c] => Acetate [C_c] + 2 H+ [cytosol] + Nicotinamide adenine dinucleotide - reduced [C_c]

55. Aldehyde dehydrogenase (acetaldehyde, NADP), EC 1.2.1.-, 1.2.1.4, 1.2.1.5
   Acetaldehyde [C_c] + H2O [cytosol] + Nicotinamide adenine dinucleotide phosphate [cytosol] => Acetate [C_c] + 2 H+ [cytosol] + Nicotinamide adenine dinucleotide phosphate - reduced [cytosol]

56. Cytidine hydrolase, EC 3.2.2.3, 3.2.2.8
   Cytidine [C_c] + H2O [cytosol] => Cytosine [C_c] + D-Ribose [C_c]

57. Ribokinase, EC 2.7.1.15
   ATP [C_c] + D-Ribose [C_c] => ADP [C_c] + H+ [cytosol] + Alpha-D-Ribose 5-phosphate [C_c]

58. Phosphopentomutase, EC 5.4.2, 5.4.2.2, 5.4.2.7
   Alpha-D-Ribose 1-phosphate <=> Alpha-D-Ribose 5-phosphate  (C_c)

59. Ribose 5-phosphate phosphatase
   H2O [cytosol] + Alpha-D-Ribose 5-phosphate [C_c] => Phosphate [C_c] + D-Ribose [C_c]

60. 2,5-diketo-D-gluconate reductase
   2,5-diketo-D-gluconate [C_c] + H+ [cytosol] + Nicotinamide adenine dinucleotide phosphate - reduced [cytosol] => 2-Dehydro-L-gulonate [C_c] + Nicotinamide adenine dinucleotide phosphate [cytosol]

61. 2-Dehydro-L-gulonate reductase to gluconate (NADPH)
   2-Dehydro-L-gulonate [C_c] + H+ [cytosol] + Nicotinamide adenine dinucleotide phosphate - reduced [cytosol] => D-Gluconate [C_c] + Nicotinamide adenine dinucleotide phosphate [cytosol]

62. 5-keto-D-gluconate 5-reductase
   D-Gluconate [C_c] + Nicotinamide adenine dinucleotide [C_c] <=> 5-Dehydro-D-gluconate [C_c] + H+ [cytosol] + Nicotinamide adenine dinucleotide - reduced [C_c]

63. 5-dehydro-D-gluconate reductase, EC 1.1.1, 1.1.1.69
   5-Dehydro-D-gluconate [C_c] + H+ [cytosol] + Nicotinamide adenine dinucleotide phosphate - reduced [cytosol] => D-Gluconate [C_c] + Nicotinamide adenine dinucleotide phosphate [cytosol]

64. Gluconokinase, EC 2.7.1.12
   ATP [C_c] + D-Gluconate [C_c] => 6-Phospho-D-gluconate [C_c] + ADP [C_c] + H+ [cytosol]

65. L-idonate 5-dehydrogenase, EC 1.1.1.264, 1.1.1.366
   5-Dehydro-D-gluconate [C_c] + H+ [cytosol] + Nicotinamide adenine dinucleotide - reduced [C_c] <=> L-Idonate [C_c] + Nicotinamide adenine dinucleotide [C_c]

66. L-indonate 5-dehydrogenase (NADP), EC 1.1.1.264
   5-Dehydro-D-gluconate [C_c] + H+ [cytosol] + Nicotinamide adenine dinucleotide phosphate - reduced [cytosol] => L-Idonate [C_c] + Nicotinamide adenine dinucleotide phosphate [cytosol]

67. Deoxyribose-phosphate aldolase, EC 4.1.2.4
   2-Deoxy-D-ribose 5-phosphate => Acetaldehyde + Glyceraldehyde 3-phosphate  (C_c)

68. D-fructose 1-phosphate phosphatase
   D-Fructose 1-phosphate [C_c] + H2O [cytosol] => D-Fructose [C_c] + Phosphate [C_c]

69. Beta-fructofuranosidase, EC 3.2.1.26
   H2O [cytosol] + Sucrose 6-phosphate [C_c] => D-Fructose [C_c] + D-Glucose 6-phosphate [C_c]

70. Phosphoglucomutase, EC 5.4.2.2, 5.4.2.5, 5.4.2.8
   D-Glucose 1-phosphate <=> D-Glucose 6-phosphate  (C_c)

71. Alpha,alpha-trehalose-phosphate synthase (UDP-forming), EC 2.4.1.15
   D-Glucose 6-phosphate [C_c] + UDPglucose [C_c] => H+ [cytosol] + Alpha,alpha'-Trehalose 6-phosphate [C_c] + UDP [C_c]

72. Trehalose-phosphatase, EC 3.1.3.12
   H2O [cytosol] + Alpha,alpha'-Trehalose 6-phosphate [C_c] => Phosphate [C_c] + Trehalose [C_c]

73. Maltose trehalose isomerase, EC 5.4.99.16
   Trehalose <=> Maltose  (C_c)

74. R_TREP
   Phosphate + Trehalose => D-Glucose 1-phosphate + D-Glucose  (C_c)

75. Maltodextrin phosphorylase (maltopentaose), EC 2.4.1.1
   Maltopentaose + Phosphate <=> D-Glucose 1-phosphate + Maltotetraose  (C_c)

76. Maltodextrin phosphorylase (maltohexaose), EC 2.4.1.1
   Maltohexaose + Phosphate <=> D-Glucose 1-phosphate + Maltopentaose  (C_c)

77. Maltodextrin phosphorylase (maltoheptaose), EC 2.4.1.1
   Maltoheptaose + Phosphate <=> D-Glucose 1-phosphate + Maltohexaose  (C_c)

78. UDPglucose--hexose-1-phosphate uridylyltransferase, EC 2.7.7.12
   Alpha-D-Galactose 1-phosphate + UDPglucose <=> D-Glucose 1-phosphate + UDPgalactose  (C_c)

79. UDPglucose 4-epimerase, EC 5.1.3.2
   UDPglucose <=> UDPgalactose  (C_c)

80. Maltodextrin glucosidase (maltotetraose)
   H2O [cytosol] + Maltotetraose [C_c] => D-Glucose [C_c] + Maltotriose [C_c]

81. Maltodextrin glucosidase (maltotriose), EC 3.2.1.20
   H2O [cytosol] + Maltotriose [C_c] => D-Glucose [C_c] + Maltose [C_c]

82. Galactonate dehydratase, EC 4.2.1.140, 4.2.1.6
   D-Galactonate [C_c] => 2-Dehydro-3-deoxy-D-galactonate [C_c] + H2O [cytosol]

83. 2-dehydro-3-deoxygalactonokinase, EC 2.7.1.178, 2.7.1.58
   2-Dehydro-3-deoxy-D-galactonate [C_c] + ATP [C_c] => 2-Dehydro-3-deoxy-D-galactonate 6-phosphate [C_c] + ADP [C_c] + H+ [cytosol]

84. Gamma-glutamyl-gamma aminobutyric acid dehydrogenase, EC 1.2.1.-
   Gamma-glutamyl-gamma-butyraldehyde [C_c] + H2O [cytosol] + Nicotinamide adenine dinucleotide phosphate [cytosol] <=> Gamma-glutamyl-gamma aminobutyric acid [C_c] + 2 H+ [cytosol] + Nicotinamide adenine dinucleotide phosphate - reduced [cytosol]

85. Gamma-glutamyl-gamma-aminobutyric acid hydrolase, EC 3.5.1.94
   Gamma-glutamyl-gamma aminobutyric acid [C_c] + H2O [cytosol] => 4-Aminobutanoate [C_c] + L-Glutamate [C_c]

86. Galactitol-1-phosphate dehydrogenase, EC 1.1.1.251, 1.1.1.
   Galactitol 1-phosphate [C_c] + Nicotinamide adenine dinucleotide [C_c] <=> H+ [cytosol] + Nicotinamide adenine dinucleotide - reduced [C_c] + D-Tagatose 6-phosphate [C_c]

87. Glycolate oxidase
   Glycolate [C_c] + Ubiquinone-8 [cytosol] => Glyoxylate [C_c] + Ubiquinol-8 [cytosol]

88. Glycolate oxidase
   Glycolate + Menaquinone 8 => Glyoxylate + Menaquinol 8  (C_c)

89. Glycolate oxidase
   2-Demethylmenaquinone 8 + Glycolate => 2-Demethylmenaquinol 8 + Glyoxylate  (C_c)

90. Glucuronate isomerase (D-glucuronate), EC 5.3.1.12
   D-Glucuronate <=> D-Fructuronate  (C_c)

91. Mannonate oxidoreductase, EC 1.1.1.57
   D-Mannonate [C_c] + Nicotinamide adenine dinucleotide [C_c] <=> D-Fructuronate [C_c] + H+ [cytosol] + Nicotinamide adenine dinucleotide - reduced [C_c]

92. Hexokinase (D-mannose:ATP), EC 2.7.1.1, 2.7.1.7
   ATP [C_c] + D-Mannose [C_c] => ADP [C_c] + H+ [cytosol] + D-Mannose 6-phosphate [C_c]

93. Hydroxypyruvate isomerase, EC 5.3.1.22
   Hydroxypyruvate <=> 2-Hydroxy-3-oxopropanoate  (C_c)

94. Tartronate semialdehyde reductase, EC 1.1.1, 1.1.1.60
   2-Hydroxy-3-oxopropanoate [C_c] + H+ [cytosol] + Nicotinamide adenine dinucleotide - reduced [C_c] <=> (R)-Glycerate [C_c] + Nicotinamide adenine dinucleotide [C_c]

95. Hydroxypyruvate reductase (NADH), EC 1.1.1.26, 1.1.1.29, 1.1.1.81
   H+ [cytosol] + Hydroxypyruvate [C_c] + Nicotinamide adenine dinucleotide - reduced [C_c] => (R)-Glycerate [C_c] + Nicotinamide adenine dinucleotide [C_c]

96. Hydroxypyruvate reductase (NADPH), EC 1.1.1, 1.1.1.79, 1.1.1.81
   H+ [cytosol] + Hydroxypyruvate [C_c] + Nicotinamide adenine dinucleotide phosphate - reduced [cytosol] => (R)-Glycerate [C_c] + Nicotinamide adenine dinucleotide phosphate [cytosol]

97. B-galactosidase, EC 3.2.1.108, 3.2.1.23
   H2O [cytosol] + Lactose [C_c] => D-Galactose [C_c] + D-Glucose [C_c]

98. Galactokinase, EC 2.7.1.6
   ATP [C_c] + D-Galactose [C_c] <=> ADP [C_c] + Alpha-D-Galactose 1-phosphate [C_c] + H+ [cytosol]

99. B-galactosidase, EC 3.2.1.108, 3.2.1.23
   H2O [periplasm] + Lactose [C_p] => D-Galactose [C_p] + D-Glucose [C_p]

100. 3-Methylbutanoyl-CoA:(acceptor) 2,3-oxidoreductase, EC 1.3.8.4, 1.3.8.7, 1.3.99.10
   Flavin adenine dinucleotide oxidized + Isovaleryl-CoA <=> 3-Methylbut-2-enoyl-CoA + Flavin adenine dinucleotide reduced  (C_c)

101. 2-methylcitrate synthase, EC 2.3.3.5
   H2O [cytosol] + Oxaloacetate [C_c] + Propanoyl-CoA [C_c] => 2-Methylcitrate [C_c] + Coenzyme A [C_c] + H+ [cytosol]

102. 2-methylcitrate dehydratase, EC 4.2.1.79
   2-Methylcitrate [C_c] => Cis-2-Methylaconitate [C_c] + H2O [cytosol]

103. 2-methylisocitrate dehydratase, EC 4.2.1.99
   Cis-2-Methylaconitate [C_c] + H2O [cytosol] <=> Methylisocitrate [C_c]

104. D-mannonate hydrolyase, EC 4.2.1.8
   D-Mannonate [C_c] => 2-Dehydro-3-deoxy-D-gluconate [C_c] + H2O [cytosol]

105. 2-dehydro-3-deoxygluconokinase, EC 2.7.1.178, 2.7.1.45
   2-Dehydro-3-deoxy-D-gluconate [C_c] + ATP [C_c] => 2-Dehydro-3-deoxy-D-gluconate 6-phosphate [C_c] + ADP [C_c] + H+ [cytosol]

106. Oxalyl-CoA decarboxylase, EC 4.1.1.8
   H+ [cytosol] + Oxalyl-CoA [C_c] => CO2 [C_c] + Formyl-CoA(4-) [C_c]

107. Phosphate acetyltransferase, EC 2.3.1.222, 2.3.1.8
   Phosphate + Propanoyl-CoA => Coenzyme A + Propanoyl phosphate  (C_c)

108. L-rhamnose isomerase, EC 5.3.1.14
   L-Rhamnose <=> L-Rhamnulose  (C_c)

109. Rhamnulokinase, EC 2.7.1.5
   ATP [C_c] + L-Rhamnulose [C_c] => ADP [C_c] + H+ [cytosol] + L-Rhamnulose 1-phosphate [C_c]

110. Ribulose-5-Phosphate Phosphatase
   H2O [cytosol] + D-Ribulose 5-phosphate [C_c] => Phosphate [C_c] + D-Ribulose [C_c]

111. Sucrose hydrolyzing enzyme, EC 2.4.1.10, 2.4.1.4, 2.4.1.9
   H2O [cytosol] + Sucrose [C_c] => D-Fructose [C_c] + D-Glucose [C_c]

112. Uridine hydrolase, EC 3.2.2.3
   H2O [cytosol] + Uridine [C_c] => D-Ribose [C_c] + Uracil [C_c]

113. Acyl-CoA dehydrogenase (pentanoyl-CoA)
   Flavin adenine dinucleotide oxidized + Pentanoyl-CoA <=> Flavin adenine dinucleotide reduced + Pent-2-enoyl-CoA  (C_c)

114. Xylose isomerase, EC 5.3.1.5
   D-Xylose <=> D-Xylulose  (C_c)

115. Xylulokinase, EC 2.7.1.17
   ATP [C_c] + D-Xylulose [C_c] => ADP [C_c] + H+ [cytosol] + D-Xylulose 5-phosphate [C_c]

116. L-xylulokinase, EC 2.7.1.53
   ATP [C_c] + L-Xylulose [C_c] => ADP [C_c] + H+ [cytosol] + L-Xylulose 5-phosphate [C_c]